Histidine metabolism in an organism or community that the file does not name
Subsystem of 1496.5993.PATRIC.KEGGprot.bhi (csbl/cdifficile_diet_interactions), a genome-scale metabolic model of an organism or community that the file does not name. It holds 15 reactions and 21 genes.
The model file names no subsystems; reactions are grouped by the subsystem or pathway that their identifiers have in BiGG, VMH, KEGG or MetaCyc, so a group may be only a fragment of its pathway.
The model names genes by KEGG entries, such as cdf:CD630_22060. These are probably homologs, not this organism's own genes.

1. Imidazole acetaldehyde:NAD+ oxidoreductase (rxn32516_c), EC 1.2.1.3
   Imidazole acetaldehyde + H2O + NAD <=> 4-Imidazoleacetate + NADH + 2 H+  (cytosol)
   Genes: cdf:CD630_22060

2. 4-imidazolone-5-propanoate amidohydrolase (rxn01642_c), EC 3.5.2.7
   4-Imidazolone-5-propanoate + H2O => N-Formimino-L-glutamate  (cytosol)
   Genes: tpk:JO40_03860 or abi:Aboo_1291

3. 5-Formiminotetrahydrofolate:L-glutamate N-formiminotransferase (rxn01641_c), EC 2.1.2.5
   5-Formiminotetrahydrofolate + L-Glutamate <=> N-Formimino-L-glutamate + Tetrahydrofolate  (cytosol)
   Genes: bbau:AEM51_01765

4. Phosphoribosyladenosine Triphosphate:Pyrophosphate Phosphoribosyltransferase (rxn19213_c), EC 2.4.2.17
   ATP + PRPP => PPi + H+ + Phosphoribosyl-ATP  (cytosol)
   Genes: cdc:CD196_1419 or cdf:CD630_15480

5. Phosphoribosyl-Atp Pyrophosphatase (rxn19898_c), EC 3.6.1.31
   Phosphoribosyl-ATP + H2O => Phosphoribosyl-AMP + PPi + 2 H+  (cytosol)
   Genes: cdf:CD630_15540

6. 1-(5-phospho-D-ribosyl)-AMP 1,6-hydrolase (rxn30697_c), EC 3.5.4.19
   H2O + Phosphoribosyl-AMP <=> phosphoribosylformiminoaicar-phosphate  (cytosol)
   Genes: cdf:CD630_15540

7. 1-(5-Phosphoribosyl)-5-[(5-Phosphoribosylamino)Methylideneamino]Imidazole-4-Carboxamide Ketol-Isomerase (rxn20608_c), EC 5.3.1.16
   phosphoribosylformiminoaicar-phosphate <=> phosphoribulosylformimino-AICAR-phosphate  (cytosol)
   Genes: cdf:CD630_15520

8. GLUTAMIDOTRANS-RXN (rxn19830_c), EC 2.4.2.-, 4.1.3.-, 4.3.2.10
   phosphoribulosylformimino-AICAR-phosphate + L-Glutamine => D-erythro-imidazol-glycerol-phosphate + L-Glutamate + H+ + AICAR  (cytosol)
   Genes: cdf:CD630_15510 or cdf:CD630_15530

9. 5-Amino-2-oxopentanoate:2-oxoglutarate aminotransferase (rxn38148_c), EC 2.6.1.9
   imidazole acetol-phosphate + L-Glutamate <=> 2-Oxoglutarate + L-histidinol-phosphate  (cytosol)
   Genes: tep:TepRe1_2041 or cdf:CD630_15490 or cdf:CD630_22000

10. HISTIDPHOS-RXN (rxn30698_c), EC 3.1.3.15
   L-histidinol-phosphate + H2O => L-Histidinol + Phosphate  (cytosol)
   Genes: cdf:CD630_21910 or meku:HUW50_06775 or cdf:CD630_10690 or ert:EUR_24750 or cdf:CD630_07370 or pste:PSTEL_21570

11. Histidinol dehydrogenase (rxn19896_c), EC 1.1.1.23
   NAD + L-Histidinol <=> NADH + H+ + L-Histidinal  (cytosol)
   Genes: cdf:CD630_15820

12. Histidinal dehydrogenase (rxn19892_c), EC 1.1.1.23
   L-Histidinal + H2O + NAD <=> L-Histidine + NADH + 2 H+  (cytosol)
   Genes: cdf:CD630_15820

13. L-Histidine Ammonia-Lyase (Urocanate-Forming) (rxn00867_c), EC 4.3.1.3
   L-Histidine => Urocanate + NH3  (cytosol)

14. 4,5-Dihydro-4-oxo-5-imidazolepropanoate hydro-lyase (rxn02085_c), EC 4.2.1.49
   4-Imidazolone-5-propanoate <=> Urocanate + H2O  (cytosol)

15. D-erythro-1-(Imidazol-4-yl)glycerol 3-phosphate hydro-lyase (rxn30708_c), EC 4.2.1.19
   D-erythro-imidazol-glycerol-phosphate => H2O + imidazole acetol-phosphate  (cytosol)
   Genes: cdf:CD630_15500